One subsystem of AGORA2 Escherichia coli P0305260 1, a genome-scale metabolic model of Escherichia coli P0305260 1, version 2.01: 14 reactions and 14 genes.

1. 4-amino-5-hydroxymethyl-2-methylpyrimidine synthetase
   5-amino-1-(5-phospho-D-ribosyl)imidazole + H2O => 4-Amino-5-hydroxymethyl-2-methylpyrimidine + glycolaldehyde + 0.5 O2 + phosphate  (cytosol)
   Genes: ECP03052601_RS21080

2. hydroxymethylpyrimidine kinase (ATP), EC 2.7.1.49
   4-Amino-5-hydroxymethyl-2-methylpyrimidine + ATP => 4-Amino-2-methyl-5-phosphomethylpyrimidine + ADP + H+  (cytosol)
   Genes: ECP03052601_RS11105

3. phosphomethylpyrimidine kinase, EC 2.7.4.7
   4-Amino-2-methyl-5-phosphomethylpyrimidine + ATP => 2-Methyl-4-amino-5-hydroxymethylpyrimidine diphosphate + ADP  (cytosol)
   Genes: 1125644.3.2157_18.peg

4. thiamine-phosphate diphosphorylase, EC 2.5.1.3
   2-Methyl-4-amino-5-hydroxymethylpyrimidine diphosphate + 4-Methyl-5-(2-phosphoethyl)-thiazole + H+ => Diphosphate + Thiamin monophosphate  (cytosol)
   Genes: ECP03052601_RS21075

5. Thiamin Phosphatase, EC 3.1.3.1, 3.1.3.100, 3.1.3.2
   H2O + Thiamin monophosphate => phosphate + Thiamin  (cytosol)

6. thiamine kinase, EC 2.7.1.89
   ATP + Thiamin => ADP + H+ + Thiamin monophosphate  (cytosol)
   Genes: ECP03052601_RS05580

7. thiamine-phosphate kinase, EC 2.7.4.16
   ATP + Thiamin monophosphate => ADP + Thiamine diphosphate  (cytosol)
   Genes: ECP03052601_RS01570

8. Thiamine-phosphate diphosphorylase
   2-Methyl-4-amino-5-hydroxymethylpyrimidine diphosphate + 4-Methyl-5-[2-(phosphonooxy)ethyl]-1,3-thiazole-2-carboxylate + 2 H+ <=> CO2 + Diphosphate + Thiamin monophosphate  (cytosol)
   Genes: 1125644.3.4148_5.peg

9. 4-amino-2-methyl-5-phosphomethylpyrimidine synthetase
   5-amino-1-(5-phospho-D-ribosyl)imidazole + H2O + NAD+ => 4-Amino-2-methyl-5-phosphomethylpyrimidine + 2 Formate + 3 H+ + NADH  (cytosol)

10. 4-amino-2-methyl-5-phosphomethylpyrimidine synthetase
   5-amino-1-(5-phospho-D-ribosyl)imidazole + S-Adenosyl-L-methionine => 4-Amino-2-methyl-5-phosphomethylpyrimidine + carbon monoxide + 5-Deoxyadenosine + Formate + 2 H+ + L-methionine  (cytosol)
   Genes: 1125644.3.4149_16.peg

11. hydroxyethylthiazole kinase, EC 2.7.1.50
   4-Methyl-5-(2-hydroxyethyl)-thiazole + ATP => 4-Methyl-5-(2-phosphoethyl)-thiazole + ADP + H+  (cytosol)
   Genes: ECP03052601_RS11110

12. tRNA uracil 4-sulfurtransferase
   Adenylyl-[ThiS protein] + S-sulfanylcysteine-[IscS protein] + NADPH <=> AMP + HS-[IscS protein] + NADP+ + Thiocarboxy-[ThiS protein]  (cytosol)
   Genes: 1125644.3.313_15.peg

13. Thiazole synthase
   1-deoxy-D-xylulose 5-phosphate + Iminoglycine + Thiocarboxy-[ThiS protein] <=> 2-[(2R,5Z)-2-Carboxy-4-methylthiazol-5(2H)-ylidene]ethyl phosphate + 2 H2O + H+ + [ThiS protein]  (cytosol)
   Genes: 1125644.3.4145.peg

14. thiazole phosphate synthesis
   ATP + L-cysteine + 1-deoxy-D-xylulose 5-phosphate + L-tyrosine => 4-Hydroxy-benzyl alcohol + 4-Methyl-5-(2-phosphoethyl)-thiazole + L-alanine + AMP + CO2 + H2O + H+ + Diphosphate  (cytosol)
   Genes: ECP03052601_RS21070 and unknown gene and ECP03052601_RS21060 and unknown genes and ECP03052601_RS21065

Subsystem: Thiamine metabolism